One subsystem of iJO1366_curated (dandanvidi/catalytic-rates), a genome-scale metabolic model of Escherichia coli str. K-12 substr. MG1655: 246 reactions and 24 genes (part 1 of 2).

- Dodecanoyl-ACP (n-C12:0ACP) + H+ + Phosphate => acyl carrier protein + Dodecanoly-phosphate (n-C12:0) in the cytoplasm. acyl-(acyl carrier protein):phosphate acyltransferase (C12:0), encoded by acpP [b1094] and plsX [b1090].
- Dodecanoly-phosphate (n-C12:0) + Glycerol 3-phosphate => 1-dodecanoyl-sn-glycerol 3-phosphate + H+ + Phosphate in the cytoplasm. acyl-phosphate:glycerol-3-phosphate acyltransferase (C12:0), encoded by plsY [b3059].
- 1-dodecanoyl-sn-glycerol 3-phosphate + Dodecanoyl-ACP (n-C12:0ACP) => acyl carrier protein + 1,2-didodecanoyl-sn-glycerol 3-phosphate in the cytoplasm. 1-tetradecanoyl-sn-glycerol 3-phosphate O-acyltransferase (n-C12:0) (EC 2.3.1.51), encoded by plsC [b3018].
- CTP + H+ + 1,2-didodecanoyl-sn-glycerol 3-phosphate => CDP-1,2-didodecanoylglycerol + Diphosphate in the cytoplasm. CDP-diacylglycerol synthetase (n-C12:0) (EC 2.7.7.41), encoded by cdsA [b0175].
- CDP-1,2-didodecanoylglycerol + H2O => CMP + 2 H+ + 1,2-didodecanoyl-sn-glycerol 3-phosphate in the cytoplasm. CDP-Diacylglycerol pyrophostatase (n-C12:0) (EC 3.6.1.26), encoded by cdh [b3918].
- H2O + 1,2-didodecanoyl-sn-glycerol 3-phosphate => 1,2-Diacyl-sn-glycerol (didodecanoyl, n-C12:0) + Phosphate in the cytoplasm. Phosphatidate phosphatase (n-C12:0) (EC 3.1.3.4), encoded by pgpB [b1278].
- 1,2-Diacyl-sn-glycerol (didodecanoyl, n-C12:0) + ATP => ADP + H+ + 1,2-didodecanoyl-sn-glycerol 3-phosphate in the cytoplasm. diacylglycerol kinase (n-C12:0) (EC 2.7.1.107), encoded by dgkA [b4042].
- CDP-1,2-didodecanoylglycerol + Glycerol 3-phosphate => CMP + H+ + Phosphatidylglycerophosphate (didodecanoyl, n-C12:0) in the cytoplasm. Phosphatidylglycerol synthase (n-C12:0) (EC 2.7.8.5), encoded by pgsA [b1912].
- H2O + Phosphatidylglycerophosphate (didodecanoyl, n-C12:0) => Phosphatidylglycerol (didodecanoyl, n-C12:0) + Phosphate in the cytoplasm. phosphatidylglycerol phosphate phosphatase (n-C14:0) (EC 3.1.3.27), encoded by pgpB [b1278] or pgpA [b0418].
- 2-Acyl-sn-glycero-3-phosphoethanolamine (n-C12:0) + Phosphatidylglycerol (didodecanoyl, n-C12:0) => acyl phosphatidylglycerol (n-C12:0) + sn-Glycero-3-phosphoethanolamine in the cytoplasm. Lysophospholipase L2 (acyltransferase, 2-acyl-glycerophosphoethanolamine, n-C12:0), encoded by pldB [b3825].
- sn-Glycero-3-phosphoethanolamine + H2O => Ethanolamine + Glycerol 3-phosphate + H+ in the cytoplasm. Glycerophosphodiester phosphodiesterase (Glycerophosphoethanolamine) (EC 3.1.4.46), encoded by ugpQ [b3449].
- Glycerol 3-phosphate + Tetradecanoyl-phosphate (n-C14:0) => 1-tetradecanoyl-sn-glycerol 3-phosphate + H+ + Phosphate in the cytoplasm. acyl-phosphate:glycerol-3-phosphate acyltransferase (C14:0), encoded by plsY [b3059].
- 1-tetradecanoyl-sn-glycerol 3-phosphate + Myristoyl-ACP (n-C14:0ACP) => acyl carrier protein + 1,2-ditetradecanoyl-sn-glycerol 3-phosphate in the cytoplasm. 1-tetradecanoyl-sn-glycerol 3-phosphate O-acyltransferase (n-C14:0) (EC 2.3.1.51), encoded by plsC [b3018].
- CTP + H+ + 1,2-ditetradecanoyl-sn-glycerol 3-phosphate => CDP-1,2-ditetradecanoylglycerol + Diphosphate in the cytoplasm. CDP-diacylglycerol synthetase (n-C14:0) (EC 2.7.7.41), encoded by cdsA [b0175].
- CDP-1,2-ditetradecanoylglycerol + H2O => CMP + 2 H+ + 1,2-ditetradecanoyl-sn-glycerol 3-phosphate in the cytoplasm. CDP-Diacylglycerol pyrophostatase (n-C14:0) (EC 3.6.1.26), encoded by cdh [b3918].
- H2O + 1,2-ditetradecanoyl-sn-glycerol 3-phosphate => 1,2-Diacyl-sn-glycerol (ditetradecanoyl, n-C14:0) + Phosphate in the cytoplasm. Phosphatidate phosphatase (n-C14:0) (EC 3.1.3.4), encoded by pgpB [b1278].
- 1,2-Diacyl-sn-glycerol (ditetradecanoyl, n-C14:0) + ATP => ADP + H+ + 1,2-ditetradecanoyl-sn-glycerol 3-phosphate in the cytoplasm. diacylglycerol kinase (n-C14:0) (EC 2.7.1.107), encoded by dgkA [b4042].
- CDP-1,2-ditetradecanoylglycerol + Glycerol 3-phosphate => CMP + H+ + Phosphatidylglycerophosphate (ditetradecanoyl, n-C14:0) in the cytoplasm. Phosphatidylglycerol synthase (n-C14:0) (EC 2.7.8.5), encoded by pgsA [b1912].
- H2O + Phosphatidylglycerophosphate (ditetradecanoyl, n-C14:0) => Phosphatidylglycerol (ditetradecanoyl, n-C14:0) + Phosphate in the cytoplasm. phosphatidylglycerol phosphate phosphatase (n-C14:0) (EC 3.1.3.27), encoded by pgpB [b1278] or pgpA [b0418].
- 2-Acyl-sn-glycero-3-phosphoethanolamine (n-C14:0) + Phosphatidylglycerol (ditetradecanoyl, n-C14:0) => acyl phosphatidylglycerol (n-C14:0) + sn-Glycero-3-phosphoethanolamine in the cytoplasm. Lysophospholipase L2 (acyltransferase, 2-acyl-glycerophosphoethanolamine, n-C14:0), encoded by pldB [b3825].
- 2-Acyl-sn-glycero-3-phosphoglycerol (n-C14:0) + Phosphatidylglycerol (ditetradecanoyl, n-C14:0) => acyl phosphatidylglycerol (n-C14:0) + Glycerophosphoglycerol in the cytoplasm. Lysophospholipase L2 (acyltransferase, 2-acyl-glycerophosphoglycerol, n-C14:0), encoded by pldB [b3825].
- Glycerophosphoglycerol + H2O => Glycerol + Glycerol 3-phosphate + H+ in the cytoplasm. Glycerophosphodiester phosphodiesterase (Glycerophosphoglycerol) (EC 3.1.4.46), encoded by ugpQ [b3449].
- Glycerol 3-phosphate + Tetradecanoyl-phosphate (n-C14:1) => 1-tetradec-7-enoyl-sn-glycerol 3-phosphate + H+ + Phosphate in the cytoplasm. acyl-phosphate:glycerol-3-phosphate acyltransferase (C14:1), encoded by plsY [b3059].
- 1-tetradec-7-enoyl-sn-glycerol 3-phosphate + cis-tetradec-7-enoyl-[acyl-carrier protein] (n-C14:1) => acyl carrier protein + 1,2-ditetradec-7-enoyl-sn-glycerol 3-phosphate in the cytoplasm. 1-tetradec-7-enoyl-sn-glycerol 3-phosphate O-acyltransferase (n-C14:1) (EC 2.3.1.51), encoded by plsC [b3018].
- CTP + H+ + 1,2-ditetradec-7-enoyl-sn-glycerol 3-phosphate => CDP-1,2-ditetradec-7-enoylglycerol + Diphosphate in the cytoplasm. CDP-diacylglycerol synthetase (n-C14:1) (EC 2.7.7.41), encoded by cdsA [b0175].
- CDP-1,2-ditetradec-7-enoylglycerol + H2O => CMP + 2 H+ + 1,2-ditetradec-7-enoyl-sn-glycerol 3-phosphate in the cytoplasm. CDP-Diacylglycerol pyrophostatase (n-C14:1) (EC 3.6.1.26), encoded by cdh [b3918].
- H2O + 1,2-ditetradec-7-enoyl-sn-glycerol 3-phosphate => 1,2-Diacyl-sn-glycerol (ditetradec-7-enoyl, n-C14:1) + Phosphate in the cytoplasm. Phosphatidate phosphatase (n-C14:1) (EC 3.1.3.4), encoded by pgpB [b1278].
- 1,2-Diacyl-sn-glycerol (ditetradec-7-enoyl, n-C14:1) + ATP => ADP + H+ + 1,2-ditetradec-7-enoyl-sn-glycerol 3-phosphate in the cytoplasm. diacylglycerol kinase (n-C14:1) (EC 2.7.1.107), encoded by dgkA [b4042].
- CDP-1,2-ditetradec-7-enoylglycerol + Glycerol 3-phosphate => CMP + H+ + Phosphatidylglycerophosphate (ditetradec-7-enoyl, n-C14:1) in the cytoplasm. Phosphatidylglycerol synthase (n-C14:1) (EC 2.7.8.5), encoded by pgsA [b1912].
- H2O + Phosphatidylglycerophosphate (ditetradec-7-enoyl, n-C14:1) => Phosphatidylglycerol (ditetradec-7-enoyl, n-C14:1) + Phosphate in the cytoplasm. phosphatidylglycerol phosphate phosphatase (n-C14:1) (EC 3.1.3.27), encoded by pgpB [b1278] or pgpA [b0418].
- 2-Acyl-sn-glycero-3-phosphoethanolamine (n-C14:1) + Phosphatidylglycerol (ditetradec-7-enoyl, n-C14:1) => acyl phosphatidylglycerol (n-C14:1) + sn-Glycero-3-phosphoethanolamine in the cytoplasm. Lysophospholipase L2 (acyltransferase, 2-acyl-glycerophosphoethanolamine, n-C14:1), encoded by pldB [b3825].
- 2-Acyl-sn-glycero-3-phosphoglycerol (n-C14:1) + Phosphatidylglycerol (ditetradec-7-enoyl, n-C14:1) => acyl phosphatidylglycerol (n-C14:1) + Glycerophosphoglycerol in the cytoplasm. Lysophospholipase L2 (acyltransferase, 2-acyl-glycerophosphoglycerol, n-C14:1), encoded by pldB [b3825].
- CDP-1,2-ditetradec-7-enoylglycerol + L-Serine => CMP + H+ + phosphatidylserine (ditetradec-7-enoyl, n-C14:1) in the cytoplasm. Phosphatidylserine syntase (n-C14:1) (EC 2.7.8.8), encoded by pssA [b2585].
- H+ + phosphatidylserine (ditetradec-7-enoyl, n-C14:1) => CO2 + phosphatidylethanolamine (ditetradec-7-enoyl, n-C14:1) in the cytoplasm. Phosphatidylserine decarboxylase (n-C14:1) (EC 4.1.1.65), encoded by psd [b4160].
- Glycerol 3-phosphate + Hexadecanoyl-phosphate (n-C16:0) => 1-hexadecanoyl-sn-glycerol 3-phosphate + H+ + Phosphate in the cytoplasm. acyl-phosphate:glycerol-3-phosphate acyltransferase (C16:0), encoded by plsY [b3059].
- 1-hexadecanoyl-sn-glycerol 3-phosphate + Palmitoyl-ACP (n-C16:0ACP) => acyl carrier protein + 1,2-dihexadecanoyl-sn-glycerol 3-phosphate in the cytoplasm. 1-hexadecanoyl-sn-glycerol 3-phosphate O-acyltransferase (n-C16:0) (EC 2.3.1.51), encoded by plsC [b3018].
- CTP + H+ + 1,2-dihexadecanoyl-sn-glycerol 3-phosphate => CDP-1,2-dihexadecanoylglycerol + Diphosphate in the cytoplasm. CDP-diacylglycerol synthetase (n-C16:0) (EC 2.7.7.41), encoded by cdsA [b0175].
- CDP-1,2-dihexadecanoylglycerol + H2O => CMP + 2 H+ + 1,2-dihexadecanoyl-sn-glycerol 3-phosphate in the cytoplasm. CDP-Diacylglycerol pyrophostatase (n-C16:0) (EC 3.6.1.26), encoded by cdh [b3918].
- H2O + 1,2-dihexadecanoyl-sn-glycerol 3-phosphate => 1,2-Diacyl-sn-glycerol (dihexadecanoyl, n-C16:0) + Phosphate in the cytoplasm. Phosphatidate phosphatase (n-C16:0) (EC 3.1.3.4), encoded by pgpB [b1278].
- 1,2-Diacyl-sn-glycerol (dihexadecanoyl, n-C16:0) + ATP => ADP + H+ + 1,2-dihexadecanoyl-sn-glycerol 3-phosphate in the cytoplasm. diacylglycerol kinase (n-C16:0) (EC 2.7.1.107), encoded by dgkA [b4042].
- CDP-1,2-dihexadecanoylglycerol + Glycerol 3-phosphate => CMP + H+ + Phosphatidylglycerophosphate (dihexadecanoyl, n-C16:0) in the cytoplasm. Phosphatidylglycerol synthase (n-C16:0) (EC 2.7.8.5), encoded by pgsA [b1912].
- H2O + Phosphatidylglycerophosphate (dihexadecanoyl, n-C16:0) => Phosphatidylglycerol (dihexadecanoyl, n-C16:0) + Phosphate in the cytoplasm. phosphatidylglycerol phosphate phosphatase (n-C16:0) (EC 3.1.3.27), encoded by pgpA [b0418] or pgpB [b1278].
- 2-Acyl-sn-glycero-3-phosphoethanolamine (n-C16:0) + Phosphatidylglycerol (dihexadecanoyl, n-C16:0) => acyl phosphatidylglycerol (n-C16:0) + sn-Glycero-3-phosphoethanolamine in the cytoplasm. Lysophospholipase L2 (acyltransferase, 2-acyl-glycerophosphoethanolamine, n-C16:0), encoded by pldB [b3825].
- 2-Acyl-sn-glycero-3-phosphoglycerol (n-C16:0) + Phosphatidylglycerol (dihexadecanoyl, n-C16:0) => acyl phosphatidylglycerol (n-C16:0) + Glycerophosphoglycerol in the cytoplasm. Lysophospholipase L2 (acyltransferase, 2-acyl-glycerophosphoglycerol, n-C16:0), encoded by pldB [b3825].
- CDP-1,2-dihexadecanoylglycerol + L-Serine => CMP + H+ + phosphatidylserine (dihexadecanoyl, n-C16:0) in the cytoplasm. Phosphatidylserine syntase (n-C16:0) (EC 2.7.8.8), encoded by pssA [b2585].
- H+ + phosphatidylserine (dihexadecanoyl, n-C16:0) => CO2 + phosphatidylethanolamine (dihexadecanoyl, n-C16:0) in the cytoplasm. Phosphatidylserine decarboxylase (n-C16:0) (EC 4.1.1.65), encoded by psd [b4160].
- Glycerol 3-phosphate + Hexadecanoyl-phosphate (n-C16:1) => 1-hexadec-9-enoyl-sn-glycerol 3-phosphate + H+ + Phosphate in the cytoplasm. acyl-phosphate:glycerol-3-phosphate acyltransferase (C16:1), encoded by plsY [b3059].
- 1-hexadec-9-enoyl-sn-glycerol 3-phosphate + cis-hexadec-9-enoyl-[acyl-carrier protein] (n-C16:1) => acyl carrier protein + 1,2-dihexadec-9-enoyl-sn-glycerol 3-phosphate in the cytoplasm. 1-hexadec-7-enoyl-sn-glycerol 3-phosphate O-acyltransferase (n-C16:1) (EC 2.3.1.51), encoded by plsC [b3018].
- CTP + H+ + 1,2-dihexadec-9-enoyl-sn-glycerol 3-phosphate => CDP-1,2-dihexadec-9-enoylglycerol + Diphosphate in the cytoplasm. CDP-diacylglycerol synthetase (n-C16:1) (EC 2.7.7.41), encoded by cdsA [b0175].
- CDP-1,2-dihexadec-9-enoylglycerol + H2O => CMP + 2 H+ + 1,2-dihexadec-9-enoyl-sn-glycerol 3-phosphate in the cytoplasm. CDP-Diacylglycerol pyrophostatase (n-C16:1) (EC 3.6.1.26), encoded by cdh [b3918].
- H2O + 1,2-dihexadec-9-enoyl-sn-glycerol 3-phosphate => 1,2-Diacyl-sn-glycerol (dihexadec-9-enoyl, n-C16:1) + Phosphate in the cytoplasm. Phosphatidate phosphatase (n-C16:1) (EC 3.1.3.4), encoded by pgpB [b1278].
- 1,2-Diacyl-sn-glycerol (dihexadec-9-enoyl, n-C16:1) + ATP => ADP + H+ + 1,2-dihexadec-9-enoyl-sn-glycerol 3-phosphate in the cytoplasm. diacylglycerol kinase (n-C16:1) (EC 2.7.1.107), encoded by dgkA [b4042].
- CDP-1,2-dihexadec-9-enoylglycerol + Glycerol 3-phosphate => CMP + H+ + Phosphatidylglycerophosphate (dihexadec-9-enoyl, n-C16:1) in the cytoplasm. Phosphatidylglycerol synthase (n-C16:1) (EC 2.7.8.5), encoded by pgsA [b1912].
- H2O + Phosphatidylglycerophosphate (dihexadec-9-enoyl, n-C16:1) => Phosphatidylglycerol (dihexadec-9-enoyl, n-C16:1) + Phosphate in the cytoplasm. phosphatidylglycerol phosphate phosphatase (n-C16:1) (EC 3.1.3.27), encoded by pgpB [b1278] or pgpA [b0418].
- 2 S-Adenosyl-L-methionine + Phosphatidylglycerol (dihexadec-9-enoyl, n-C16:1) => 2 S-Adenosyl-L-homocysteine + cyclopropane phosphatidylglycerol (dihexadec-9,10-cyclo-anoyl, n-C16:0 cyclo) + 2 H+ in the cytoplasm. cyclopropane fatty acid synthase (Phosphatidylglycerol, n-C16:0) (EC 2.1.1.79), encoded by cfa [b1661].
- 2-Acyl-sn-glycero-3-phosphoethanolamine (n-C16:1) + Phosphatidylglycerol (dihexadec-9-enoyl, n-C16:1) => acyl phosphatidylglycerol (n-C16:1) + sn-Glycero-3-phosphoethanolamine in the cytoplasm. Lysophospholipase L2 (acyltransferase, 2-acyl-glycerophosphoethanolamine, n-C16:1), encoded by pldB [b3825].
- 2-Acyl-sn-glycero-3-phosphoglycerol (n-C16:1) + Phosphatidylglycerol (dihexadec-9-enoyl, n-C16:1) => acyl phosphatidylglycerol (n-C16:1) + Glycerophosphoglycerol in the cytoplasm. Lysophospholipase L2 (acyltransferase, 2-acyl-glycerophosphoglycerol, n-C16:1), encoded by pldB [b3825].
- CDP-1,2-dihexadec-9-enoylglycerol + L-Serine => CMP + H+ + phosphatidylserine (dihexadec-9-enoyl, n-C16:1) in the cytoplasm. Phosphatidylserine syntase (n-C16:1) (EC 2.7.8.8), encoded by pssA [b2585].
- H+ + phosphatidylserine (dihexadec-9-enoyl, n-C16:1) => CO2 + phosphatidylethanolamine (dihexadec-9enoyl, n-C16:1) in the cytoplasm. Phosphatidylserine decarboxylase (n-C16:1) (EC 4.1.1.65), encoded by psd [b4160].
- 2 S-Adenosyl-L-methionine + phosphatidylethanolamine (dihexadec-9enoyl, n-C16:1) => 2 S-Adenosyl-L-homocysteine + cyclopropane phosphatidylethanolamine (dihexadec-9,10-cyclo-anoyl, n-C16:0 cyclo) + 2 H+ in the cytoplasm. cyclopropane fatty acid synthase (Phosphatidylethanolamine, n-C16:0) (EC 2.1.1.79), encoded by cfa [b1661].
- Glycerol 3-phosphate + Octadecanoyl-phosphate (n-C18:0) => 1-octadecanoyl-sn-glycerol 3-phosphate + H+ + Phosphate in the cytoplasm. acyl-phosphate:glycerol-3-phosphate acyltransferase (C18:0), encoded by plsY [b3059].
- 1-octadecanoyl-sn-glycerol 3-phosphate + Octadecanoyl-ACP (n-C18:0ACP) => acyl carrier protein + 1,2-dioctadecanoyl-sn-glycerol 3-phosphate in the cytoplasm. 1-octadecanoyl-sn-glycerol 3-phosphate O-acyltransferase (n-C18:0) (EC 2.3.1.51), encoded by plsC [b3018].
- CTP + H+ + 1,2-dioctadecanoyl-sn-glycerol 3-phosphate => CDP-1,2-dioctadecanoylglycerol + Diphosphate in the cytoplasm. CDP-diacylglycerol synthetase (n-C18:0) (EC 2.7.7.41), encoded by cdsA [b0175].
- CDP-1,2-dioctadecanoylglycerol + H2O => CMP + 2 H+ + 1,2-dioctadecanoyl-sn-glycerol 3-phosphate in the cytoplasm. CDP-Diacylglycerol pyrophostatase (n-C18:0) (EC 3.6.1.26), encoded by cdh [b3918].
- H2O + 1,2-dioctadecanoyl-sn-glycerol 3-phosphate => 1,2-Diacyl-sn-glycerol (dioctadecanoyl, n-C18:0) + Phosphate in the cytoplasm. Phosphatidate phosphatase (n-C18:0) (EC 3.1.3.4), encoded by pgpB [b1278].
- 1,2-Diacyl-sn-glycerol (dioctadecanoyl, n-C18:0) + ATP => ADP + H+ + 1,2-dioctadecanoyl-sn-glycerol 3-phosphate in the cytoplasm. diacylglycerol kinase (n-C18:0) (EC 2.7.1.107), encoded by dgkA [b4042].
- CDP-1,2-dioctadecanoylglycerol + Glycerol 3-phosphate => CMP + H+ + Phosphatidylglycerophosphate (dioctadecanoyl, n-C18:0) in the cytoplasm. Phosphatidylglycerol synthase (n-C18:0) (EC 2.7.8.5), encoded by pgsA [b1912].
- H2O + Phosphatidylglycerophosphate (dioctadecanoyl, n-C18:0) => Phosphatidylglycerol (dioctadecanoyl, n-C18:0) + Phosphate in the cytoplasm. phosphatidylglycerol phosphate phosphatase (n-C18:0) (EC 3.1.3.27), encoded by pgpA [b0418] or pgpB [b1278].
- 2-Acyl-sn-glycero-3-phosphoethanolamine (n-C18:0) + Phosphatidylglycerol (dioctadecanoyl, n-C18:0) => acyl phosphatidylglycerol (n-C18:0) + sn-Glycero-3-phosphoethanolamine in the cytoplasm. Lysophospholipase L2 (acyltransferase, 2-acyl-glycerophosphoethanolamine, n-C18:0), encoded by pldB [b3825].
- 2-Acyl-sn-glycero-3-phosphoglycerol (n-C18:0) + Phosphatidylglycerol (dioctadecanoyl, n-C18:0) => acyl phosphatidylglycerol (n-C18:0) + Glycerophosphoglycerol in the cytoplasm. Lysophospholipase L2 (acyltransferase, 2-acyl-glycerophosphoglycerol, n-C18:0), encoded by pldB [b3825].
- CDP-1,2-dioctadecanoylglycerol + L-Serine => CMP + H+ + phosphatidylserine (dioctadecanoyl, n-C18:0) in the cytoplasm. Phosphatidylserine syntase (n-C18:0) (EC 2.7.8.8), encoded by pssA [b2585].
- H+ + phosphatidylserine (dioctadecanoyl, n-C18:0) => CO2 + phosphatidylethanolamine (dioctadecanoyl, n-C18:0) in the cytoplasm. Phosphatidylserine decarboxylase (n-C18:0) (EC 4.1.1.65), encoded by psd [b4160].
- Glycerol 3-phosphate + Octadecanoyl-phosphate (n-C18:1) => 1-octadec-11-enoyl-sn-glycerol 3-phosphate + H+ + Phosphate in the cytoplasm. acyl-phosphate:glycerol-3-phosphate acyltransferase (C18:1), encoded by plsY [b3059].
- 1-octadec-11-enoyl-sn-glycerol 3-phosphate + cis-octadec-11-enoyl-[acyl-carrier protein] (n-C18:1) => acyl carrier protein + 1,2-dioctadec-11-enoyl-sn-glycerol 3-phosphate in the cytoplasm. 1-octadec-7-enoyl-sn-glycerol 3-phosphate O-acyltransferase (n-C18:1) (EC 2.3.1.51), encoded by plsC [b3018].
- CTP + H+ + 1,2-dioctadec-11-enoyl-sn-glycerol 3-phosphate => CDP-1,2-dioctadec-11-enoylglycerol + Diphosphate in the cytoplasm. CDP-diacylglycerol synthetase (n-C18:1) (EC 2.7.7.41), encoded by cdsA [b0175].
- CDP-1,2-dioctadec-11-enoylglycerol + H2O => CMP + 2 H+ + 1,2-dioctadec-11-enoyl-sn-glycerol 3-phosphate in the cytoplasm. CDP-Diacylglycerol pyrophostatase (n-C18:1) (EC 3.6.1.26), encoded by cdh [b3918].
- H2O + 1,2-dioctadec-11-enoyl-sn-glycerol 3-phosphate => 1,2-Diacyl-sn-glycerol (dioctadec-11-enoyl, n-C18:1) + Phosphate in the cytoplasm. Phosphatidate phosphatase (n-C18:1) (EC 3.1.3.4), encoded by pgpB [b1278].
- 1,2-Diacyl-sn-glycerol (dioctadec-11-enoyl, n-C18:1) + ATP => ADP + H+ + 1,2-dioctadec-11-enoyl-sn-glycerol 3-phosphate in the cytoplasm. diacylglycerol kinase (n-C18:1) (EC 2.7.1.107), encoded by dgkA [b4042].
- CDP-1,2-dioctadec-11-enoylglycerol + Glycerol 3-phosphate => CMP + H+ + Phosphatidylglycerophosphate (dioctadec-11-enoyl, n-C18:1) in the cytoplasm. Phosphatidylglycerol synthase (n-C18:1) (EC 2.7.8.5), encoded by pgsA [b1912].
- H2O + Phosphatidylglycerophosphate (dioctadec-11-enoyl, n-C18:1) => Phosphatidylglycerol (dioctadec-11-enoyl, n-C18:1) + Phosphate in the cytoplasm. phosphatidylglycerol phosphate phosphatase (n-C18:1) (EC 3.1.3.27), encoded by pgpB [b1278] or pgpA [b0418].
- 2 S-Adenosyl-L-methionine + Phosphatidylglycerol (dioctadec-11-enoyl, n-C18:1) => 2 S-Adenosyl-L-homocysteine + cyclopropane phosphatidylglycerol (dioctadec-11,12-cyclo-anoyl, n-C18:0 cyclo) + 2 H+ in the cytoplasm. cyclopropane fatty acid synthase (Phosphatidylglycerol, n-C18:0) (EC 2.1.1.79), encoded by cfa [b1661].
- 2-Acyl-sn-glycero-3-phosphoethanolamine (n-C18:1) + Phosphatidylglycerol (dioctadec-11-enoyl, n-C18:1) => acyl phosphatidylglycerol (n-C18:1) + sn-Glycero-3-phosphoethanolamine in the cytoplasm. Lysophospholipase L2 (acyltransferase, 2-acyl-glycerophosphoethanolamine, n-C18:1), encoded by pldB [b3825].
- 2-Acyl-sn-glycero-3-phosphoglycerol (n-C18:1) + Phosphatidylglycerol (dioctadec-11-enoyl, n-C18:1) => acyl phosphatidylglycerol (n-C18:1) + Glycerophosphoglycerol in the cytoplasm. Lysophospholipase L2 (acyltransferase, 2-acyl-glycerophosphoglycerol, n-C18:1), encoded by pldB [b3825].
- CDP-1,2-dioctadec-11-enoylglycerol + L-Serine => CMP + H+ + phosphatidylserine (dioctadec-11-enoyl, n-C18:1) in the cytoplasm. Phosphatidylserine syntase (n-C18:1) (EC 2.7.8.8), encoded by pssA [b2585].
- H+ + phosphatidylserine (dioctadec-11-enoyl, n-C18:1) => CO2 + phosphatidylethanolamine (dioctadec-11-enoyl, n-C18:1) in the cytoplasm. Phosphatidylserine decarboxylase (n-C18:1) (EC 4.1.1.65), encoded by psd [b4160].
- 2 S-Adenosyl-L-methionine + phosphatidylethanolamine (dioctadec-11-enoyl, n-C18:1) => 2 S-Adenosyl-L-homocysteine + cyclopropane phosphatidylethanolamine (dioctadec-11,12-cyclo-anoyl, n-C18:0 cyclo) + 2 H+ in the cytoplasm. cyclopropane fatty acid synthase (Phosphatidylethanolamine, n-C18:0) (EC 2.1.1.79), encoded by cfa [b1661].
- Dodecanoyl-ACP (n-C12:0ACP) + Glycerol 3-phosphate => 1-dodecanoyl-sn-glycerol 3-phosphate + acyl carrier protein in the cytoplasm. glycerol-3-phosphate acyltransferase (C12:0) (EC 2.3.1.15), encoded by acpP [b1094] and plsB [b4041].
- Glycerol 3-phosphate + Myristoyl-ACP (n-C14:0ACP) => 1-tetradecanoyl-sn-glycerol 3-phosphate + acyl carrier protein in the cytoplasm. glycerol-3-phosphate acyltransferase (C14:0) (EC 2.3.1.15), encoded by acpP [b1094] and plsB [b4041].
- Glycerol 3-phosphate + cis-tetradec-7-enoyl-[acyl-carrier protein] (n-C14:1) => 1-tetradec-7-enoyl-sn-glycerol 3-phosphate + acyl carrier protein in the cytoplasm. glycerol-3-phosphate acyltransferase (C14:1) (EC 2.3.1.15), encoded by acpP [b1094] and plsB [b4041].
- Glycerol 3-phosphate + Palmitoyl-ACP (n-C16:0ACP) => 1-hexadecanoyl-sn-glycerol 3-phosphate + acyl carrier protein in the cytoplasm. glycerol-3-phosphate acyltransferase (C16:0) (EC 2.3.1.15), encoded by acpP [b1094] and plsB [b4041].
- Glycerol 3-phosphate + cis-hexadec-9-enoyl-[acyl-carrier protein] (n-C16:1) => 1-hexadec-9-enoyl-sn-glycerol 3-phosphate + acyl carrier protein in the cytoplasm. glycerol-3-phosphate acyltransferase (C16:1) (EC 2.3.1.15), encoded by acpP [b1094] and plsB [b4041].
- Glycerol 3-phosphate + Octadecanoyl-ACP (n-C18:0ACP) => 1-octadecanoyl-sn-glycerol 3-phosphate + acyl carrier protein in the cytoplasm. glycerol-3-phosphate acyltransferase (C18:0) (EC 2.3.1.15), encoded by acpP [b1094] and plsB [b4041].
- Glycerol 3-phosphate + cis-octadec-11-enoyl-[acyl-carrier protein] (n-C18:1) => 1-octadec-11-enoyl-sn-glycerol 3-phosphate + acyl carrier protein in the cytoplasm. glycerol-3-phosphate acyltransferase (C18:1) (EC 2.3.1.15), encoded by acpP [b1094] and plsB [b4041].
- CDP-1,2-ditetradecanoylglycerol + L-Serine => CMP + H+ + phosphatidylserine (ditetradecanoyl, n-C14:0) in the cytoplasm. Phosphatidylserine syntase (n-C14:0) (EC 2.7.8.8), encoded by pssA [b2585].
- H+ + phosphatidylserine (ditetradecanoyl, n-C14:0) => CO2 + phosphatidylethanolamine (ditetradecanoyl, n-C14:0) in the cytoplasm. Phosphatidylserine decarboxylase (n-C14:0) (EC 4.1.1.65), encoded by psd [b4160].
- 2-Acyl-sn-glycero-3-phosphoglycerol (n-C12:0) + Phosphatidylglycerol (didodecanoyl, n-C12:0) => acyl phosphatidylglycerol (n-C12:0) + Glycerophosphoglycerol in the cytoplasm. Lysophospholipase L2 (acyltransferase, 2-acyl-glycerophosphoglycerol, n-C12:0), encoded by pldB [b3825].
- CDP-1,2-didodecanoylglycerol + L-Serine => CMP + H+ + phosphatidylserine (didodecanoyl, n-C12:0) in the cytoplasm. Phosphatidylserine syntase (n-C12:0) (EC 2.7.8.8), encoded by pssA [b2585].
- H+ + phosphatidylserine (didodecanoyl, n-C12:0) => CO2 + phosphatidylethanolamine (didodecanoyl, n-C12:0) in the cytoplasm. Phosphatidylserine decarboxylase (n-C12:0) (EC 4.1.1.65), encoded by psd [b4160].
- Dodecanoly-phosphate (n-C12:0) + H2O => Dodecanoate (n-C12:0) + 2 H+ + Phosphate in the cytoplasm. acylphosphatase (C12:0) (EC 3.6.1.7), encoded by yccX [b0968].
- 2-Acyl-sn-glycero-3-phosphoethanolamine (n-C12:0) + ATP + Dodecanoate (n-C12:0) => AMP + phosphatidylethanolamine (didodecanoyl, n-C12:0) + Diphosphate in the cytoplasm. 2-acyl-glycerophospho-ethanolamine acyltransferase (n-C12:0) (EC 2.3.1.40), encoded by aas [b2836].
- 2-Acyl-sn-glycero-3-phosphoglycerol (n-C12:0) + ATP + Dodecanoate (n-C12:0) => AMP + Phosphatidylglycerol (didodecanoyl, n-C12:0) + Diphosphate in the cytoplasm. 2-acyl-glycerophospho-glycerol acyltransferase (n-C12:0) (EC 2.3.1.40), encoded by aas [b2836].
- H+ + Myristoyl-ACP (n-C14:0ACP) + Phosphate => acyl carrier protein + Tetradecanoyl-phosphate (n-C14:0) in the cytoplasm. acyl-(acyl carrier protein):phosphate acyltransferase (C14:0), encoded by acpP [b1094] and plsX [b1090].
- H2O + Tetradecanoyl-phosphate (n-C14:0) => 2 H+ + Phosphate + tetradecanoate (n-C14:0) in the cytoplasm. acylphosphatase (C14:0) (EC 3.6.1.7), encoded by yccX [b0968].
- 2-Acyl-sn-glycero-3-phosphoethanolamine (n-C14:0) + ATP + tetradecanoate (n-C14:0) => AMP + phosphatidylethanolamine (ditetradecanoyl, n-C14:0) + Diphosphate in the cytoplasm. 2-acyl-glycerophospho-ethanolamine acyltransferase (n-C14:0) (EC 2.3.1.40), encoded by aas [b2836].
- 2-Acyl-sn-glycero-3-phosphoglycerol (n-C14:0) + ATP + tetradecanoate (n-C14:0) => AMP + Phosphatidylglycerol (ditetradecanoyl, n-C14:0) + Diphosphate in the cytoplasm. 2-acyl-glycerophospho-glycerol acyltransferase (n-C14:0) (EC 2.3.1.40), encoded by aas [b2836].
- H+ + Phosphate + cis-tetradec-7-enoyl-[acyl-carrier protein] (n-C14:1) => acyl carrier protein + Tetradecanoyl-phosphate (n-C14:1) in the cytoplasm. acyl-(acyl carrier protein):phosphate acyltransferase (C14:1), encoded by acpP [b1094] and plsX [b1090].
- H2O + Tetradecanoyl-phosphate (n-C14:1) => 2 H+ + Phosphate + tetradecenoate (n-C14:1) in the cytoplasm. acylphosphatase (C14:1) (EC 3.6.1.7), encoded by yccX [b0968].
- 2-Acyl-sn-glycero-3-phosphoethanolamine (n-C14:1) + ATP + tetradecenoate (n-C14:1) => AMP + phosphatidylethanolamine (ditetradec-7-enoyl, n-C14:1) + Diphosphate in the cytoplasm. 2-acyl-glycerophospho-ethanolamine acyltransferase (n-C14:1) (EC 2.3.1.40), encoded by aas [b2836].
- 2-Acyl-sn-glycero-3-phosphoglycerol (n-C14:1) + ATP + tetradecenoate (n-C14:1) => AMP + Phosphatidylglycerol (ditetradec-7-enoyl, n-C14:1) + Diphosphate in the cytoplasm. 2-acyl-glycerophospho-glycerol acyltransferase (n-C14:1) (EC 2.3.1.40), encoded by aas [b2836].
- H+ + Palmitoyl-ACP (n-C16:0ACP) + Phosphate => acyl carrier protein + Hexadecanoyl-phosphate (n-C16:0) in the cytoplasm. acyl-(acyl carrier protein):phosphate acyltransferase (C16:0), encoded by acpP [b1094] and plsX [b1090].
- H2O + Hexadecanoyl-phosphate (n-C16:0) => 2 H+ + Hexadecanoate (n-C16:0) + Phosphate in the cytoplasm. acylphosphatase (C16:0) (EC 3.6.1.7), encoded by yccX [b0968].
- 2-Acyl-sn-glycero-3-phosphoethanolamine (n-C16:0) + ATP + Hexadecanoate (n-C16:0) => AMP + phosphatidylethanolamine (dihexadecanoyl, n-C16:0) + Diphosphate in the cytoplasm. 2-acyl-glycerophospho-ethanolamine acyltransferase (n-C16:0) (EC 2.3.1.40), encoded by aas [b2836].
- 2-Acyl-sn-glycero-3-phosphoglycerol (n-C16:0) + ATP + Hexadecanoate (n-C16:0) => AMP + Phosphatidylglycerol (dihexadecanoyl, n-C16:0) + Diphosphate in the cytoplasm. 2-acyl-glycerophospho-glycerol acyltransferase (n-C16:0) (EC 2.3.1.40), encoded by aas [b2836].
- H+ + cis-hexadec-9-enoyl-[acyl-carrier protein] (n-C16:1) + Phosphate => acyl carrier protein + Hexadecanoyl-phosphate (n-C16:1) in the cytoplasm. acyl-(acyl carrier protein):phosphate acyltransferase (C16:1), encoded by acpP [b1094] and plsX [b1090].
- H2O + Hexadecanoyl-phosphate (n-C16:1) => 2 H+ + Hexadecenoate (n-C16:1) + Phosphate in the cytoplasm. acylphosphatase (C16:1) (EC 3.6.1.7), encoded by yccX [b0968].
- 2-Acyl-sn-glycero-3-phosphoethanolamine (n-C16:1) + ATP + Hexadecenoate (n-C16:1) => AMP + phosphatidylethanolamine (dihexadec-9enoyl, n-C16:1) + Diphosphate in the cytoplasm. 2-acyl-glycerophospho-ethanolamine acyltransferase (n-C16:1) (EC 2.3.1.40), encoded by aas [b2836].
- 2-Acyl-sn-glycero-3-phosphoglycerol (n-C16:1) + ATP + Hexadecenoate (n-C16:1) => AMP + Phosphatidylglycerol (dihexadec-9-enoyl, n-C16:1) + Diphosphate in the cytoplasm. 2-acyl-glycerophospho-glycerol acyltransferase (n-C16:1) (EC 2.3.1.40), encoded by aas [b2836].
- H+ + Octadecanoyl-ACP (n-C18:0ACP) + Phosphate => acyl carrier protein + Octadecanoyl-phosphate (n-C18:0) in the cytoplasm. acyl-(acyl carrier protein):phosphate acyltransferase (C18:0), encoded by acpP [b1094] and plsX [b1090].
- H2O + Octadecanoyl-phosphate (n-C18:0) => 2 H+ + octadecanoate (n-C18:0) + Phosphate in the cytoplasm. acylphosphatase (C18:0) (EC 3.6.1.7), encoded by yccX [b0968].
- 2-Acyl-sn-glycero-3-phosphoethanolamine (n-C18:0) + ATP + octadecanoate (n-C18:0) => AMP + phosphatidylethanolamine (dioctadecanoyl, n-C18:0) + Diphosphate in the cytoplasm. 2-acyl-glycerophospho-ethanolamine acyltransferase (n-C18:0) (EC 2.3.1.40), encoded by aas [b2836].
- 2-Acyl-sn-glycero-3-phosphoglycerol (n-C18:0) + ATP + octadecanoate (n-C18:0) => AMP + Phosphatidylglycerol (dioctadecanoyl, n-C18:0) + Diphosphate in the cytoplasm. 2-acyl-glycerophospho-glycerol acyltransferase (n-C18:0) (EC 2.3.1.40), encoded by aas [b2836].
- H+ + cis-octadec-11-enoyl-[acyl-carrier protein] (n-C18:1) + Phosphate => acyl carrier protein + Octadecanoyl-phosphate (n-C18:1) in the cytoplasm. acyl-(acyl carrier protein):phosphate acyltransferase (C18:1), encoded by acpP [b1094] and plsX [b1090].
- H2O + Octadecanoyl-phosphate (n-C18:1) => 2 H+ + octadecenoate (n-C18:1) + Phosphate in the cytoplasm. acylphosphatase (C18:1) (EC 3.6.1.7), encoded by yccX [b0968].
- 2-Acyl-sn-glycero-3-phosphoethanolamine (n-C18:1) + ATP + octadecenoate (n-C18:1) => AMP + phosphatidylethanolamine (dioctadec-11-enoyl, n-C18:1) + Diphosphate in the cytoplasm. 2-acyl-glycerophospho-ethanolamine acyltransferase (n-C18:1) (EC 2.3.1.40), encoded by aas [b2836].

Subsystem: Glycerophospholipid Metabolism